Cardiolipin Biosynthesis CL(22:5(4Z,7Z,10Z,13Z,16Z)/16:1(9Z)/18:1(9Z)/16:0) (SMP0316855)

Organism: Mus musculus
Category: Metabolite Pathway / Metabolic

Description
Cardiolipin (CL) is an important component of the inner mitochondrial membrane where it constitutes about 20% of the total lipid composition. It is essential for the optimal function of numerous enzymes that are involved in mitochondrial energy metabolism (Wikipedia). Cardiolipin biosynthesis occurs mainly in the mitochondria, but there also exists an alternative synthesis route for CDP-diacylglycerol that takes place in the endoplasmic reticulum. This second route may supplement this pathway. All membrane-localized enzymes are coloured dark green in the image. First, dihydroxyacetone phosphate (or glycerone phosphate) from glycolysis is used by the cytosolic enzyme glycerol-3-phosphate dehydrogenase [NAD(+)] to synthesize sn-glycerol 3-phosphate. Second, the mitochondrial outer membrane enzyme glycerol-3-phosphate acyltransferase esterifies an acyl-group to the sn-1 position of sn-glycerol 3-phosphate to form 1-acyl-sn-glycerol 3-phosphate (lysophosphatidic acid or LPA). Third, the enzyme 1-acyl-sn-glycerol-3-phosphate acyltransferase converts LPA into phosphatidic acid (PA or 1,2-diacyl-sn-glycerol 3-phosphate) by esterifying an acyl-group to the sn-2 position of the glycerol backbone. PA is then transferred to the inner mitochondrial membrane to continue cardiolipin synthesis. Fourth, magnesium-dependent phosphatidate cytidylyltransferase catalyzes the conversion of PA into CDP-diacylglycerol. Fifth, CDP-diacylglycerol--glycerol-3-phosphate 3-phosphatidyltransferase synthesizes phosphatidylglycerophosphate (PGP). Sixth, phosphatidylglycerophosphatase and protein-tyrosine phosphatase dephosphorylates PGP to form phosphatidylglycerol (PG). Last, cardiolipin synthase catalyzes the synthesis of cardiolipin by transferring a phosphatidyl group from a second CDP-diacylglycerol to PG. It requires a divalent metal cation cofactor.

References
PMID 3027100, PMID 3755721, PMID 3015943, PMID 1721057, PMID 16682971, PMID 16141072